Pathway: Terpenoid backbone biosynthesis - Methanococcus maripaludis X1
KEGG pathway mmd00900
Organism: Methanococcus maripaludis X1 (Prokaryotes > Archaea > Methanobacteriota > Methanococcus)
Derived from the reference map by orthology, which does not show that the pathway is active here.
Class: Metabolism > Metabolism of terpenoids and polyketides

C5 isoprenoid biosynthesis, mevalonate pathway, archaea (module M00849, complete in this genome)
(1) Acetyl-CoA <=> Acetoacetyl-CoA. 2 Acetyl-CoA <=> CoA + Acetoacetyl-CoA (R00238, EC 2.3.1.9). Catalysed by acetyl-CoA C-acetyltransferase: GYY_06890.
(2) Acetoacetyl-CoA + Acetyl-CoA => (S)-3-Hydroxy-3-methylglutaryl-CoA. (S)-3-Hydroxy-3-methylglutaryl-CoA + CoA <=> Acetyl-CoA + H2O + Acetoacetyl-CoA (R01978, EC 2.3.3.10). Catalysed by hydroxymethylglutaryl-CoA synthase: GYY_06885.
(3) (S)-3-Hydroxy-3-methylglutaryl-CoA => (R)-Mevalonate. (R)-Mevalonate + CoA + 2 NADP+ <=> (S)-3-Hydroxy-3-methylglutaryl-CoA + 2 NADPH + 2 H+ (R02082, EC 1.1.1.34). Catalysed by hydroxymethylglutaryl-CoA reductase (NADPH): GYY_00445.
(4) (R)-Mevalonate => (R)-5-Phosphomevalonate. ATP + (R)-Mevalonate <=> ADP + (R)-5-Phosphomevalonate (R02245, EC 2.7.1.36). Catalysed by mevalonate kinase: GYY_07500.
(5) (R)-5-Phosphomevalonate => trans-Anhydromevalonate 5-phosphate. (R)-5-Phosphomevalonate <=> trans-Anhydromevalonate 5-phosphate + H2O (R12894, EC 4.2.1.182). Catalysed by phosphomecalonate degydratase small subunit: GYY_05225; phosphomecalonate degydratase large subunit: GYY_09170.
(6) trans-Anhydromevalonate 5-phosphate => Isopentenyl phosphate. trans-Anhydromevalonate 5-phosphate <=> Isopentenyl phosphate + CO2 (R12895, EC 4.1.1.126). Catalysed by flavin prenyltransferase: GYY_08610; anhydromevalonate phosphate decarboxylase: GYY_07275.
(7) From the product of step 3: (R)-Mevalonate => (R)-Mevalonate 3-phosphate. Reaction R10779. No gene is listed for this step.
(8) (R)-Mevalonate 3-phosphate => (R)-Mevalonate 3,5-bisphosphate. Reaction R10780. No gene is listed for this step.
(9) (R)-Mevalonate 3,5-bisphosphate => Isopentenyl phosphate. Reaction R10781. No gene is listed for this step.
(10) Isopentenyl phosphate => Isopentenyl diphosphate. ATP + Isopentenyl phosphate <=> ADP + Isopentenyl diphosphate (R10093, EC 2.7.4.26). Catalysed by isopentenyl phosphate kinase: GYY_09080.
(11) Isopentenyl diphosphate <=> Dimethylallyl diphosphate (R01123, EC 5.3.3.2). Catalysed by isopentenyl-diphosphate Delta-isomerase: GYY_00220.

C10-C20 isoprenoid biosynthesis, bacteria (module M00364, complete in this genome)
(1) Dimethylallyl diphosphate + Isopentenyl diphosphate => Geranyl diphosphate. Dimethylallyl diphosphate + Isopentenyl diphosphate <=> Diphosphate + Geranyl diphosphate (R01658, EC 2.5.1.1). Catalysed by geranylgeranyl diphosphate synthase, type I: GYY_00230.
(2) Geranyl diphosphate + Isopentenyl diphosphate => trans,trans-Farnesyl diphosphate. Geranyl diphosphate + Isopentenyl diphosphate <=> Diphosphate + trans,trans-Farnesyl diphosphate (R02003, EC 2.5.1.10). Catalysed by geranylgeranyl diphosphate synthase, type I: GYY_00230.
(3) trans,trans-Farnesyl diphosphate + Isopentenyl diphosphate => Geranylgeranyl diphosphate. trans,trans-Farnesyl diphosphate + Isopentenyl diphosphate <=> Diphosphate + Geranylgeranyl diphosphate (R02061, EC 2.5.1.29). Catalysed by geranylgeranyl diphosphate synthase, type I: GYY_00230.

Further reactions
Geranylgeranyl diphosphate => tritrans,heptacis-Undecaprenyl diphosphate. Geranylgeranyl diphosphate + 7 Isopentenyl diphosphate <=> 7 Diphosphate + tritrans,heptacis-Undecaprenyl diphosphate (R09730, EC 2.5.1.89). Catalysed by tritrans,polycis-undecaprenyl-diphosphate synthase [geranylgeranyl-diphosphate specific]: GYY_07550.

Modules complete in this genome
C10-C20 isoprenoid biosynthesis, bacteria (M00364)
C10-C20 isoprenoid biosynthesis, archaea (M00365)
C5 isoprenoid biosynthesis, mevalonate pathway, archaea (M00849)
